Reactions with no subsystem in Lactobacillus johnsonii (part 2 of 2)
Subsystem of Lactobacillus johnsonii strain 770_LJOH (Tjmoutinho/Lactobacillus), a genome-scale metabolic model of Lactobacillus johnsonii. It holds 246 reactions and 175 genes.

- H2O + D-Fructose 2,6-bisphosphate <-> Phosphate + 2 H+ + D-fructose-6-phosphate in the cytosol. beta-D-fructose-2,6-bisphosphate 2-phosphohydrolase (EC 3.1.3.46), encoded by 33959_._145_._peg_._1583.
- H2O + Maltoheptaose <-> D-Glucose + Maltohexaose in the cytosol. Maltodextrin glucosidase (maltoheptaose), encoded by 33959_._145_._peg_._1071.
- H2O + alpha-Methyl-D-glucoside <-> D-Glucose + Methanol in the cytosol. beta-glucosidase (methyl-alpha-D-glucoside) (EC 3.2.1.21), encoded by 33959_._145_._peg_._606.
- H2O + beta-Methylglucoside <-> D-Glucose + Methanol in the cytosol. beta-glucosidase (EC 3.2.1.21), encoded by 33959_._145_._peg_._606.
- -> RNA transcription in the cytosol. RNA transcription, encoded by 33959_._145_._peg_._108 and 33959_._145_._peg_._1220 and 33959_._145_._peg_._1221 and 33959_._145_._peg_._1539 and 33959_._145_._peg_._687 and 33959_._145_._peg_._719 and 33959_._145_._peg_._720 and 33959_._145_._peg_._853 and 33959_._145_._peg_._884.
- CTP + 1,2-didodecanoyl-sn-glycerol 3-phosphate <-> PPi + H+ + CDP-1,2-didodecanoylglycerol in the cytosol. CDP-diacylglycerol synthetase (n-C12:0) (EC 2.7.7.41), encoded by 33959_._145_._peg_._858.
- alpha-D-Hexose 1-phosphate <-> alpha-D-Hexose 6-phosphate in the cytosol. alpha-D-Hexose 1-phosphate 1,6-phosphomutase (EC 5.4.2.2), encoded by 33959_._145_._peg_._1068.
- NAD + Formaldehyde + Mycothiol <-> NADH + H+ + S-Formylmycothiol in the cytosol. formaldehyde:NAD+ oxidoreductase (mycothiol-formylating) (EC 1.2.1.-, 1.2.1.66), encoded by 33959_._145_._peg_._1573.
- H2O + Ala-Leu -> L-Alanine + L-Leucine in the cytosol. aminopeptidase (EC 3.4.13.18), encoded by 33959_._145_._peg_._962 or 33959_._145_._peg_._917.
- 24 CDPglycerol + Diglucosyl-1,2 diisotetradecanoylglycerol <-> 24 CMP + 24 H+ + Isotetradecanoyllipoteichoic acid (n=24), linked, unsubstituted in the cytosol. isotetradecanoyl-lipoteichoic acid synthesis (n=24), linked, unsubstituted (EC 2.7.8.12), encoded by 33959_._145_._peg_._19.
- 24 ATP + 24 D-Alanine + Isotetradecanoyllipoteichoic acid (n=24), linked, unsubstituted -> 24 PPi + 24 AMP + 48 H+ + Isotetradecanoyllipoteichoic acid (n=24), linked, D-alanine substituted in the cytosol. isotetradecanoyl-lipoteichoic acid synthesis (n=24), unlinked, D-alanine substituted, encoded by 33959_._145_._peg_._391 or 33959_._145_._peg_._392.
- 24 UDP-glucose + Isotetradecanoyllipoteichoic acid (n=24), linked, unsubstituted <-> 24 UDP + Isotetradecanoyllipoteichoic acid (n=24), linked, glucose substituted in the cytosol. isotetradecanoyl-lipoteichoic acid synthesis (n=24), linked, glucose substituted (EC 2.4.1.52), encoded by 33959_._145_._peg_._12.
- NAD + Secondary alcohol <-> NADH + H+ + Ketone in the cytosol. Secondary_alcohol:NAD+ oxidoreductase (EC 1.1.1.1), encoded by 33959_._145_._peg_._1270.
- -> Protein biosynthesis in the cytosol. Protein biosynthesis, encoded by (33959_._145_._peg_._242 or 33959_._145_._peg_._650) and 33959_._145_._peg_._1007 and 33959_._145_._peg_._1012 and 33959_._145_._peg_._1024 and 33959_._145_._peg_._1080 and 33959_._145_._peg_._1084 and 33959_._145_._peg_._109 and 33959_._145_._peg_._1105 and 33959_._145_._peg_._116 and 33959_._145_._peg_._118 and 33959_._145_._peg_._121 and 33959_._145_._peg_._1422 and 33959_._145_._peg_._1430 and 33959_._145_._peg_._1453 and 33959_._145_._peg_._1478 and 33959_._145_._peg_._1480 and 33959_._145_._peg_._1530 and 33959_._145_._peg_._1536 and 33959_._145_._peg_._1537 and 33959_._145_._peg_._1624 and 33959_._145_._peg_._189 and 33959_._145_._peg_._213 and 33959_._145_._peg_._220 and 33959_._145_._peg_._221 and 33959_._145_._peg_._236 and 33959_._145_._peg_._237 and 33959_._145_._peg_._28 and 33959_._145_._peg_._29 and 33959_._145_._peg_._30 and 33959_._145_._peg_._374 and 33959_._145_._peg_._381 and 33959_._145_._peg_._581 and 33959_._145_._peg_._642 and 33959_._145_._peg_._646 and 33959_._145_._peg_._665 and 33959_._145_._peg_._666 and 33959_._145_._peg_._680 and 33959_._145_._peg_._681 and 33959_._145_._peg_._686 and 33959_._145_._peg_._688 and 33959_._145_._peg_._689 and 33959_._145_._peg_._690 and 33959_._145_._peg_._694 and 33959_._145_._peg_._695 and 33959_._145_._peg_._696 and 33959_._145_._peg_._697 and 33959_._145_._peg_._698 and 33959_._145_._peg_._699 and 33959_._145_._peg_._700 and 33959_._145_._peg_._701 and 33959_._145_._peg_._702 and 33959_._145_._peg_._703 and 33959_._145_._peg_._704 and 33959_._145_._peg_._705 and 33959_._145_._peg_._706 and 33959_._145_._peg_._707 and 33959_._145_._peg_._708 and 33959_._145_._peg_._709 and 33959_._145_._peg_._710 and 33959_._145_._peg_._711 and 33959_._145_._peg_._712 and 33959_._145_._peg_._713 and 33959_._145_._peg_._714 and 33959_._145_._peg_._716 and 33959_._145_._peg_._717 and 33959_._145_._peg_._789 and 33959_._145_._peg_._806 and 33959_._145_._peg_._807 and 33959_._145_._peg_._863 and 33959_._145_._peg_._875 and 33959_._145_._peg_._878 and 33959_._145_._peg_._896 and 33959_._145_._peg_._903 and 33959_._145_._peg_._918 and 33959_._145_._peg_._919.
- CTP + 1,2-dihexadec-9-enoyl-sn-glycerol 3-phosphate <-> PPi + H+ + CDP-1,2-dihexadec-9-enoylglycerol in the cytosol. CDP-diacylglycerol synthetase (n-C16:1) (EC 2.7.7.41), encoded by 33959_._145_._peg_._858.
- H2O + GM2 <-> Neu5Ac + GA2 in the cytosol. rxn06752 (EC 3.2.1.18), encoded by 33959_._145_._peg_._606.
- Neu5Ac + LacCer <-> H2O + GM3 in the cytosol. rxn06394 (EC 3.2.1.18), encoded by 33959_._145_._peg_._606.
- H2O + GT1b <-> Neu5Ac + GD1b in the cytosol. rxn03467 (EC 3.2.1.18), encoded by 33959_._145_._peg_._606.
- Neu5Ac + GM1 <-> H2O + GD1a in the cytosol. rxn06760 (EC 3.2.1.18), encoded by 33959_._145_._peg_._606.
- CMP-N-acetylneuraminate + GD1a <-> CMP + H+ + GT1b in the cytosol. rxn03185 (EC 2.4.99.8), encoded by 33959_._145_._peg_._910.
- CMP-N-acetylneuraminate + GM1 <-> CMP + H+ + GD1b in the cytosol. rxn06759 (EC 2.4.99.8), encoded by 33959_._145_._peg_._910.
- CTP + 1,2-dianteisopentadecanoyl-sn-glycerol 3-phosphate <-> PPi + H+ + CDP-1,2-dianteisopentadecanoylglycerol in the cytosol. anteisopentadecanoyl-phosphatidate cytidylyltransferase (EC 2.7.7.41), encoded by 33959_._145_._peg_._858.
- 5 H2O + Dextrin -> 6 D-Glucose in the cytosol. Maltodextrin glucosidase (dextrin), encoded by 33959_._145_._peg_._1071.
- UDP-glucosamine <-> UDP-galactosamine in the cytosol. UDPglucosamine 4-epimerase (EC 5.1.3.16), encoded by 33959_._145_._peg_._304.
- H2O + Arbutin-6P <-> D-glucose-6-phosphate + Quinol in the cytosol. Arbutin 6-phosphate glucohydrolase (EC 3.2.1.86), encoded by 33959_._145_._peg_._1088 or 33959_._145_._peg_._1093 or 33959_._145_._peg_._1098 or 33959_._145_._peg_._501 or 33959_._145_._peg_._550 or 33959_._145_._peg_._659.
- H2O + Salicin-6P -> D-glucose-6-phosphate + Saligenin in the cytosol. 6-phospho-beta-glucosidase, encoded by 33959_._145_._peg_._1088 or 33959_._145_._peg_._1093 or 33959_._145_._peg_._1098 or 33959_._145_._peg_._501 or 33959_._145_._peg_._550 or 33959_._145_._peg_._659.
- H2O + 5-Hydroxyisourate -> CO2 + H+ + (R)-Allantoin in the cytosol. rxn04132, no gene assigned.
- L-Lactate + Menaquinone 8 -> Pyruvate + Menaquinol 8 in the cytosol. L-Lactate dehydrogenase (menaquinone) (EC 1.1.2.3), encoded by 33959_._145_._peg_._1018 or 33959_._145_._peg_._544 or 33959_._145_._peg_._75 or 33959_._145_._peg_._817.
- 24 CDPglycerol + Diglucosyl-1,2 dianteisopentadecanoylglycerol <-> 24 CMP + 24 H+ + Anteisopentadecanoyllipoteichoic acid (n=24), linked, unsubstituted in the cytosol. anteisopentadecanoyl-lipoteichoic acid synthesis (n=24), linked, unsubstituted (EC 2.7.8.12), encoded by 33959_._145_._peg_._19.
- 24 UDP-glucose + Anteisopentadecanoyllipoteichoic acid (n=24), linked, unsubstituted <-> 24 UDP + Anteisopentadecanoyllipoteichoic acid (n=24), linked, glucose substituted in the cytosol. anteisopentadecanoyl-lipoteichoic acid synthesis (n=24), linked, glucose substituted (EC 2.4.1.52), encoded by 33959_._145_._peg_._12.
- 24 ATP + 24 D-Alanine + Anteisopentadecanoyllipoteichoic acid (n=24), linked, unsubstituted -> 24 PPi + 24 AMP + 47 H+ + Anteisopentadecanoyllipoteichoic acid (n=24), linked, D-alanine substituted in the cytosol. anteisopentadecanoyl-lipoteichoic acid synthesis (n=24), unlinked, D-alanine substituted, encoded by 33959_._145_._peg_._391 or 33959_._145_._peg_._392.
- ATP + Protein histidine <-> ADP + H+ + Protein N-pros-phosphohistidine in the cytosol. ATP:protein-L-histidine N(pi)-phosphotransferase (EC 2.7.13.1), encoded by 33959_._145_._peg_._1381 or 33959_._145_._peg_._571.
- CTP + 1,2-dioctadec-11-enoyl-sn-glycerol 3-phosphate <-> PPi + H+ + CDP-1,2-dioctadec-11-enoylglycerol in the cytosol. CDP-diacylglycerol synthetase (n-C18:1) (EC 2.7.7.41), encoded by 33959_._145_._peg_._858.
- CMP-N-acetylneuraminate + GM2 <-> CMP + H+ + GD2 in the cytosol. rxn06750 (EC 2.4.99.8), encoded by 33959_._145_._peg_._910.
- CTP + 1,2-dihexadecanoyl-sn-glycerol 3-phosphate <-> PPi + H+ + CDP-1,2-dihexadecanoylglycerol in the cytosol. CDP-diacylglycerol synthetase (n-C16:0) (EC 2.7.7.41), encoded by 33959_._145_._peg_._858.
- Protein serine <-> [Protein]-D-serine in the cytosol. [Protein]-L-serine epimerase (EC 5.1.1.16), encoded by 33959_._145_._peg_._573.
- ADP + ribose-5-phosphate <-> Phosphate + ADPribose in the cytosol. ADP:D-ribose-5-phosphate adenylyltransferase (EC 2.7.7.35), encoded by 33959_._145_._peg_._10.
- 24 CDPglycerol + Diglucosyl-1,2 diisopentadecanoylglycerol <-> 24 CMP + 24 H+ + Isopentadecanoyllipoteichoic acid (n=24), linked, unsubstituted in the cytosol. isopentadecanoyl-lipoteichoic acid synthesis (n=24), linked, unsubstituted (EC 2.7.8.12), encoded by 33959_._145_._peg_._19.
- 24 UDP-glucose + Isopentadecanoyllipoteichoic acid (n=24), linked, unsubstituted <-> 24 UDP + Isopentadecanoyllipoteichoic acid (n=24), linked, glucose substituted in the cytosol. isopentadecanoyl-lipoteichoic acid synthesis (n=24), linked, glucose substituted (EC 2.4.1.52), encoded by 33959_._145_._peg_._12.
- 24 ATP + 24 D-Alanine + Isopentadecanoyllipoteichoic acid (n=24), linked, unsubstituted -> 24 PPi + 24 AMP + 48 H+ + Isopentadecanoyllipoteichoic acid (n=24), linked, D-alanine substituted in the cytosol. isopentadecanoyl-lipoteichoic acid synthesis (n=24), unlinked, D-alanine substituted, encoded by 33959_._145_._peg_._391 or 33959_._145_._peg_._392.
- CMP-N-acetylneuraminate + alpha-N-Acetylneuraminyl-2,3-beta-D-galactosyl-R <-> CMP + H+ + alpha-N-Acetylneuraminyl-2,8-alpha-N-acetylneuraminyl-2,3-beta-D- galactosyl-R in the cytosol. CMP-N-acetylneuraminate:alpha-N-acetylneuraminyl-2,3-beta-D-galactoside alpha-2,8-N-acetylneuraminyltransferase (EC 2.4.99.8), encoded by 33959_._145_._peg_._910.
- 3-Lysolecithin <-> 2-Lysolecithin in the cytosol. Lysolecithin 2,3-acylmutase (EC 5.4.1.1), encoded by 33959_._145_._peg_._1363.
- CTP + 1,2-diisopentadecanoyl-sn-glycerol 3-phosphate <-> PPi + H+ + CDP-1,2-diisopentadecanoylglycerol in the cytosol. isopentadecanoyl-phosphatidate cytidylyltransferase (EC 2.7.7.41), encoded by 33959_._145_._peg_._858.
- NAD + Dihydrolipoamide <-> NADH + H+ + Lipoamide in the cytosol. Dihydrolipoamide:NAD+ oxidoreductase (EC 1.8.1.4), encoded by 33959_._145_._peg_._1729.
- H2O + cellobiose 6-phoshate -> D-Glucose + D-glucose-6-phosphate in the cytosol. 6-phospho-beta-D-glucosyl-(1->4)-D-glucose 6-phosphoglucohydrolase (EC 3.2.1.86), encoded by (33959_._145_._peg_._1088 or 33959_._145_._peg_._1093 or 33959_._145_._peg_._1098 or 33959_._145_._peg_._501 or 33959_._145_._peg_._550 or 33959_._145_._peg_._659) or (33959_._145_._peg_._1088 or 33959_._145_._peg_._1093 or 33959_._145_._peg_._1098 or 33959_._145_._peg_._501 or 33959_._145_._peg_._550 or 33959_._145_._peg_._659).
- 24 CDPglycerol + Diglucosyl-1,2 dimyristoylglycerol <-> 24 CMP + 24 H+ + Myristoyllipoteichoic acid (n=24), linked, unsubstituted in the cytosol. myristoyl-lipoteichoic acid synthesis (n=24), linked, unsubstituted (EC 2.7.8.12), encoded by 33959_._145_._peg_._19.
- 24 ATP + 24 D-Alanine + Myristoyllipoteichoic acid (n=24), linked, unsubstituted -> 24 PPi + 24 AMP + 50 H+ + Myristoyllipoteichoic acid (n=24), linked, D-alanine substituted in the cytosol. myristoyl-lipoteichoic acid synthesis (n=24), unlinked, D-alanine substituted, encoded by 33959_._145_._peg_._391 or 33959_._145_._peg_._392.
- 24 UDP-glucose + Myristoyllipoteichoic acid (n=24), linked, unsubstituted <-> 24 UDP + Myristoyllipoteichoic acid (n=24), linked, glucose substituted in the cytosol. myristoyl-lipoteichoic acid synthesis (n=24), linked, glucose substituted (EC 2.4.1.52), encoded by 33959_._145_._peg_._12.
- ATP + NH3 + Undecaprenyl-diphospho-N-acetylmuramoyl--N-acetylglucosamine-L-ala-D-glu-meso-2-6-diaminopimeloyl-D-ala-D-ala -> ADP + Phosphate + H+ + Undecaprenyl-diphospho-N-acetylmuramoyl-(N-acetylglucosamine)-L-alanyl-D-glutaminyl-meso-2,6-diaminopimeloyl-D-alanyl-D-alanine in the cytosol. Undecaprenyl-diphospho-N-acetylmuramoyl-(N-acetylglucosamine)- (EC 6.3.1.2), encoded by 33959_._145_._peg_._249.
- 45 CDPglycerol + N-Acetyl-beta-D-mannosaminyl-1,4-N-acetyl-D- glucosaminyldiphosphoundecaprenol <-> 45 CMP + 45 H+ + Prenol-45n teichoic acid in the cytosol. CDP-glycerol:poly(glycerophosphate) glycerophosphotransferase (EC 2.7.8.12), encoded by 33959_._145_._peg_._19 and 33959_._145_._peg_._19.
- 45 UDP-glucose + Prenol-45n teichoic acid <-> 45 UDP + Prenol-45n teichoic acid-glucose substituted in the cytosol. Poly(glycerol-phosphate) alpha-glucosyltransferase (EC 2.4.1.52), encoded by 33959_._145_._peg_._12.
- 45 ATP + 45 D-Alanine + Prenol-45n teichoic acid -> 45 PPi + 45 AMP + 90 H+ + Prenol-45n teichoic acid-alanine substituted in the cytosol. D-alanine-poly(phosphoribitol) ligase (EC 6.1.1.13), encoded by (33959_._145_._peg_._391 or 33959_._145_._peg_._392) and 33959_._145_._peg_._388 and 33959_._145_._peg_._389.
- AMP + Triphosphate <-> ADP + PPi in the cytosol. adenylate kinase (Inorganic triphosphate), encoded by 33959_._145_._peg_._692.
- H2O + 5-Hydroxyisourate -> CO2 + H+ + Allantoin in the cytosol. rxn04133, no gene assigned.
- 24 CDPglycerol + Diglucosyl-1,2 dipalmitoylglycerol <-> 24 CMP + 24 H+ + Palmitoyllipoteichoic acid (n=24), linked, unsubstituted in the cytosol. palmitoyl-lipoteichoic acid synthesis (n=24), linked, unsubstituted (EC 2.7.8.12), encoded by 33959_._145_._peg_._19.
- 24 UDP-glucose + Palmitoyllipoteichoic acid (n=24), linked, unsubstituted <-> 24 UDP + Palmitoyllipoteichoic acid (n=24), linked, glucose substituted in the cytosol. palmitoyl-lipoteichoic acid synthesis (n=24), linked, glucose substituted (EC 2.4.1.52), encoded by 33959_._145_._peg_._12.
- 24 ATP + 24 D-Alanine + Palmitoyllipoteichoic acid (n=24), linked, unsubstituted -> 24 PPi + 24 AMP + 48 H+ + Palmitoyllipoteichoic acid (n=24), linked, D-alanine substituted in the cytosol. palmitoyl-lipoteichoic acid synthesis (n=24), unlinked, D-alanine substituted, encoded by 33959_._145_._peg_._391 or 33959_._145_._peg_._392.
- H2O2 + trdrd -> 2 H2O + trdox in the cytosol. hydrogen peroxide reductase (thioredoxin) (EC 1.11.1.-), encoded by Thioredoxin.
- CTP + 1,2-ditetradecanoyl-sn-glycerol 3-phosphate <-> PPi + H+ + CDP-1,2-ditetradecanoylglycerol in the cytosol. CDP-diacylglycerol synthetase (n-C14:0) (EC 2.7.7.41), encoded by 33959_._145_._peg_._858.
- H2O + 30 UDP-glucose + 30 UDP-N-acetyl-D-galactosamine -> 30 UDP + 30 H+ + 30 UMP + tcam in the cytosol. TECA4S, no gene assigned.
- Isopentenyldiphosphate + all-trans-Hexaprenyl diphosphate -> PPi + H+ + all-trans-Heptaprenyl diphosphate in the cytosol. trans-hexaprenyltranstransferase (EC 2.5.1.-, 2.5.1.30), no gene assigned.
- Isopentenyldiphosphate + all-trans-Heptaprenyl diphosphate -> PPi + H+ + Farnesylfarnesylgeraniol in the cytosol. rxn12008 (EC 2.5.1.-), no gene assigned.
- O2 + 2 2-Octaprenylphenol -> 2 2-Octaprenyl-6-hydroxyphenol in the cytosol. 2-octaprenylphenol hydroxylase, no gene assigned.
- H2O + Adenosine 3-5-bisphosphate -> Phosphate + AMP in the cytosol. Adenosine 3',5'-bisphosphate 3'-phosphohydrolase (EC 3.1.3.7), no gene assigned.
- O2 + 2-Octaprenyl-6-methoxyphenol -> H2O + 2-Octaprenyl-6-methoxy-1,4-benzoquinone in the cytosol. 2-octaprenyl-6-methoxyphenol hydroxylase, no gene assigned.
- H+ + ocdca + Glycerophosphoglycerol -> H2O + 1-Acyl-sn-glycero-3-phosphoglycerol octadecanoyl in the cytosol. Lysophospholipase L1 (2-acylglycerophosphoglycerol, n-C18:0) (periplasm) (EC 3.1.1.5), no gene assigned.
- H+ + ocdca + 1-Acyl-sn-glycero-3-phosphoglycerol octadecanoyl -> H2O + Phosphatidylglycerol dioctadecanoyl in the cytosol. Phospholipase A2 (phosphatidylglycerol, n-C18:0) (periplasm) (EC 3.1.1.4), no gene assigned.
- 2 Phosphatidylglycerol dioctadecanoyl -> Glycerol + Stearoylcardiolipin (B. subtilis) in the cytosol. stearoyl-cardiolipin synthase, no gene assigned.
- H+ + Glycerophosphoethanolamine + ocdca -> H2O + 2-Acyl-sn-glycero-3-phosphoethanolamine (n-C18:0) in the cytosol. Lysophospholipase L2 (2-acylglycerophosphoethanolamine, n-C18:0) (EC 3.1.1.5), no gene assigned.
- H+ + ocdca + 2-Acyl-sn-glycero-3-phosphoethanolamine (n-C18:0) -> H2O + phosphatidylethanolamine dioctadecanoyl in the cytosol. Phospholipase A1 (phosphatidylethanolamine, n-C18:0) (periplasm) (EC 3.1.1.32), no gene assigned.
- S-Adenosyl-L-methionine + Phospholipid olefinic fatty acid <-> S-Adenosyl-homocysteine + H+ + Phospholipid methylene fatty acid in the cytosol. S-Adenosyl-L-methionine:unsaturated-phospholipid methyltransferase (methenylating) (EC 2.1.1.16), encoded by 33959_._145_._peg_._1233.
- S-Adenosyl-homocysteine + H+ + Menaquinone 7 -> S-Adenosyl-L-methionine + 2dmmq7 in the cytosol. S-adenosylmethione:2-demthylmenaquinone methyltransferase (menaquinone 7), no gene assigned.
- NADH + CO2 + PPi + H+ + 2dmmq7 -> NAD + 1-4-Dihydroxy-2-naphthoate + all-trans-Heptaprenyl diphosphate in the cytosol. 1,4-dihydroxy-2-naphthoate octaprenyltransferase, no gene assigned.
- 10-methyl-3-hydroxy-dodecanoyl-ACP -> H2O + 10-methyl-trans-dodec-2-enoyl-ACP in the cytosol. 10-methyl-3-hydroxy-dodecanoyl-ACP hydro-lyase (EC 4.2.1.0), no gene assigned.
- NADPH + H+ + 10-methyl-trans-dodec-2-enoyl-ACP -> NADP + 10-methyl-dodecanoyl-ACP in the cytosol. 10-methyl-trans-dodec-2-enoyl-ACP:NADP+ oxidoreductase (A-specific) (EC 1.3.1.0), no gene assigned.
- Malonyl-acyl-carrierprotein- + 10-methyl-dodecanoyl-ACP -> CO2 + ACP + 12-methyl-3-oxo-tetra-decanoyl-ACP in the cytosol. 10-methyl-dodecanoyl-ACP:malonyl-[acyl-carrier-protein] C-acyltransferase (decarboxylating) (EC 2.3.1.0), no gene assigned.
- Isovaleryl-CoA + ACP -> CoA + H+ + isovaleryl-ACP in the cytosol. 3-methylbutanoyl-CoA:[acyl-carrier-protein] transferase (EC 2.3.1.0), no gene assigned.
- Malonyl-acyl-carrierprotein- + isovaleryl-ACP -> CO2 + ACP + 5-methyl-3-oxo-hexanoyl-ACP in the cytosol. 3-methylbutanoyl-ACP:malonyl-[acyl-carrier-protein] C-acyltransferase (decarboxylating) (EC 2.3.1.0), no gene assigned.
- 8 H2O + 16 NADP + 7 CO2 + 7 ACP + Octadecanoyl-ACP -> 16 NADPH + 15 H+ + Acetoacetyl-ACP + 7 Malonyl-acyl-carrierprotein- in the cytosol. Fatty acid biosynthesis (n-C18:0), no gene assigned.
- Malonyl-acyl-carrierprotein- + 6-methyl-octanoyl-ACP -> CO2 + ACP + 8-methyl-3-oxo-decanoyl-ACP in the cytosol. 6-methyl-octanoyl-ACP:malonyl-[acyl-carrier-protein] C-acyltransferase (decarboxylating) (EC 2.3.1.0), no gene assigned.
- 2-Methylbutyryl-CoA + ACP -> CoA + H+ + 2-methylbutyryl-ACP in the cytosol. 2-methylbutanoyl-CoA:[acyl-carrier-protein] transferase (EC 2.3.1.0), no gene assigned.
- Malonyl-acyl-carrierprotein- + 2-methylbutyryl-ACP -> CO2 + ACP + 4-methyl-3-oxo-hexanoyl-ACP in the cytosol. 4-methyl-3-oxo-hexanoyl-ACP:malonyl-[acyl-carrier-protein] C-acyltransferase (decarboxylating) (EC 2.3.1.0), no gene assigned.
- NADPH + H+ + 4-methyl-3-oxo-hexanoyl-ACP -> NADP + 4-methyl-3-hydroxy-hexanoyl-ACP in the cytosol. 4-methyl-3-oxo-hexanoyl-ACP:NADP+ oxidoreductase (EC 1.1.1.0), no gene assigned.
- 4-methyl-3-hydroxy-hexanoyl-ACP -> H2O + 4-methyl-trans-hex-2-enoyl-ACP in the cytosol. 4-methyl-3-hydroxy-hexanoyl-ACP hydro-lyase (EC 4.2.1.0), no gene assigned.
- NADPH + H+ + 4-methyl-trans-hex-2-enoyl-ACP -> NADP + 4-methyl-hexanoyl-ACP in the cytosol. 4-methyl-trans-hex-2-enoyl-ACP:NADP+ oxidoreductase (A-specific) (EC 1.3.1.0), no gene assigned.
- Malonyl-acyl-carrierprotein- + 4-methyl-hexanoyl-ACP -> CO2 + ACP + 6-methyl-3-oxo-octanoyl-ACP in the cytosol. 4-methyl-hexanoyl-ACP:malonyl-[acyl-carrier-protein] C-acyltransferase (decarboxylating) (EC 2.3.1.0), no gene assigned.
- NADPH + H+ + 6-methyl-3-oxo-octanoyl-ACP -> NADP + 6-methyl-3-hydroxy-octanoyl-ACP in the cytosol. 6-methyl-3-oxo-octanoyl-ACP:NADP+ oxidoreductase (EC 1.1.1.0), no gene assigned.
- 6-methyl-3-hydroxy-octanoyl-ACP -> H2O + 6-methyl-trans-oct-2-enoyl-ACP in the cytosol. 6-methyl-3-hydroxy-octanoyl-ACP hydro-lyase (EC 4.2.1.0), no gene assigned.
- NADH + H+ + 6-methyl-trans-oct-2-enoyl-ACP -> NAD + 6-methyl-octanoyl-ACP in the cytosol. 6-methyl-trans-oct-2-enoyl-ACP:NAD+ oxidoreductase (A-specific) (EC 1.3.1.0), no gene assigned.
- NADPH + H+ + 8-methyl-3-oxo-decanoyl-ACP -> NADP + 8-methyl-3-hydroxy-decanoyl-ACP in the cytosol. 8-methyl-3-oxo-decanoyl-ACP:NADP+ oxidoreductase (EC 1.1.1.0), no gene assigned.
- 8-methyl-3-hydroxy-decanoyl-ACP -> H2O + 8-methyl-trans-dec-2-enoyl-ACP in the cytosol. 8-methyl-3-hydroxy-decanoyl-ACP hydro-lyase (EC 4.2.1.0), no gene assigned.
- NADPH + H+ + 8-methyl-trans-dec-2-enoyl-ACP -> NADP + 8-methyl-decanoyl-ACP in the cytosol. 8-methyl-trans-dec-2-enoyl-ACP:NADP+ oxidoreductase (A-specific) (EC 1.3.1.0), no gene assigned.
- Malonyl-acyl-carrierprotein- + 8-methyl-decanoyl-ACP -> CO2 + ACP + 10-methyl-3-oxo-dodecanoyl-ACP in the cytosol. 8-methyl-decanoyl-ACP:malonyl-[acyl-carrier-protein] C-acyltransferase (decarboxylating) (EC 2.3.1.0), no gene assigned.
- NADPH + H+ + 10-methyl-3-oxo-dodecanoyl-ACP -> NADP + 10-methyl-3-hydroxy-dodecanoyl-ACP in the cytosol. 10-methyl-3-oxo-dodecanoyl-ACP:NADP+ oxidoreductase (EC 1.1.1.0), no gene assigned.
- Malonyl-acyl-carrierprotein- + 12-methyl-tetra-decanoyl-ACP -> CO2 + ACP + 14-methyl-3-oxo-hexa-decanoyl-ACP in the cytosol. 12-methyl-tetra-decanoyl-ACP:malonyl-[acyl-carrier-protein] C-acyltransferase (decarboxylating) (EC 2.3.1.0), no gene assigned.
- NADPH + H+ + 14-methyl-3-oxo-hexa-decanoyl-ACP -> NADP + 14-methyl-3-hydroxy-hexa-decanoyl-ACP in the cytosol. 14-methyl-3-oxo-hexa-decanoyl-ACP:NADP+ oxidoreductase (EC 1.1.1.0), no gene assigned.
- 14-methyl-3-hydroxy-hexa-decanoyl-ACP -> H2O + 14-methyl-trans-hexa-dec-2-enoyl-ACP in the cytosol. 14-methyl-3-hydroxy-hexa-decanoyl-ACP hydro-lyase (EC 4.2.1.0), no gene assigned.
- NADPH + H+ + 14-methyl-trans-hexa-dec-2-enoyl-ACP -> NADP + 14-methyl-hexa-decanoyl-ACP in the cytosol. 14-methyl-trans-hexa-dec-2-enoyl-ACP:NADP+ oxidoreductase (A-specific) (EC 1.3.1.0), no gene assigned.
- CoA + 2 H+ + 14-methyl-hexa-decanoyl-ACP -> fa12coa + ACP in the cytosol. 14-methyl-hexa-decanoyl-ACP:[acyl-carrier-protein] transferase (EC 2.3.1.0), no gene assigned.
- Malonyl-acyl-carrierprotein- + 9-methyl-decanoyl-ACP -> CO2 + ACP + 11-methyl-3-oxo-dodecanoyl-ACP in the cytosol. 9-methyl-decanoyl-ACP:malonyl-[acyl-carrier-protein] C-acyltransferase (decarboxylating) (EC 2.3.1.0), no gene assigned.
- NADPH + H+ + 11-methyl-3-oxo-dodecanoyl-ACP -> NADP + 11-methyl-3-hydroxy-dodecanoyl-ACP in the cytosol. 11-methyl-3-oxo-dodecanoyl-ACP:NADP+ oxidoreductase (EC 1.1.1.0), no gene assigned.
- 11-methyl-3-hydroxy-dodecanoyl-ACP -> H2O + 11-methyl-trans-dodec-2-enoyl-ACP in the cytosol. 11-methyl-3-hydroxy-dodecanoyl-ACP hydro-lyase (EC 4.2.1.0), no gene assigned.
- NADPH + H+ + 11-methyl-trans-dodec-2-enoyl-ACP -> NADP + 11-methyl-dodecanoyl-ACP in the cytosol. 11-methyl-trans-dodec-2-enoyl-ACP:NADP+ oxidoreductase (A-specific) (EC 1.3.1.0), no gene assigned.
- Malonyl-acyl-carrierprotein- + 11-methyl-dodecanoyl-ACP -> CO2 + ACP + 13-methyl-3-oxo-tetra-decanoyl-ACP in the cytosol. 11-methyl-dodecanoyl-ACP:malonyl-[acyl-carrier-protein] C-acyltransferase (decarboxylating) (EC 2.3.1.0), no gene assigned.
- NADPH + H+ + 13-methyl-3-oxo-tetra-decanoyl-ACP -> NADP + 13-methyl-3-hydroxy-tetra-decanoyl-ACP in the cytosol. 13-methyl-3-oxo-tetra-decanoyl-ACP:NADP+ oxidoreductase (EC 1.1.1.0), no gene assigned.
- 13-methyl-3-hydroxy-tetra-decanoyl-ACP -> H2O + 13-methyl-trans-tetra-dec-2-enoyl-ACP in the cytosol. 13-methyl-3-hydroxy-tetra-decanoyl-ACP hydro-lyase (EC 4.2.1.0), no gene assigned.
- NADPH + H+ + 13-methyl-trans-tetra-dec-2-enoyl-ACP -> NADP + 13-methyl-tetra-decanoyl-ACP in the cytosol. 13-methyl-trans-tetra-dec-2-enoyl-ACP:NADP+ oxidoreductase (A-specific) (EC 1.3.1.0), no gene assigned.
- Malonyl-acyl-carrierprotein- + 13-methyl-tetra-decanoyl-ACP -> CO2 + ACP + 15-methyl-3-oxo-hexa-decanoyl-ACP in the cytosol. 13-methyl-tetra-decanoyl-ACP:malonyl-[acyl-carrier-protein] C-acyltransferase (decarboxylating) (EC 2.3.1.0), no gene assigned.
- NADPH + H+ + 15-methyl-3-oxo-hexa-decanoyl-ACP -> NADP + 15-methyl-3-hydroxy-hexa-decanoyl-ACP in the cytosol. 15-methyl-3-oxo-hexa-decanoyl-ACP:NADP+ oxidoreductase (EC 1.1.1.0), no gene assigned.
- 15-methyl-3-hydroxy-hexa-decanoyl-ACP -> H2O + 15-methyl-trans-hexa-dec-2-enoyl-ACP in the cytosol. 15-methyl-3-hydroxy-hexa-decanoyl-ACP hydro-lyase (EC 4.2.1.0), no gene assigned.
- NADH + H+ + 15-methyl-trans-hexa-dec-2-enoyl-ACP -> NAD + 15-methyl-hexa-decanoyl-ACP in the cytosol. 15-methyl-trans-hexa-dec-2-enoyl-ACP:NAD+ oxidoreductase (A-specific) (EC 1.3.1.0), no gene assigned.
- CoA + 2 H+ + 15-methyl-hexa-decanoyl-ACP -> fa11coa + ACP in the cytosol. 15-methyl-hexa-decanoyl-ACP:[acyl-carrier-protein] transferase (EC 2.3.1.0), no gene assigned.
- Malonyl-acyl-carrierprotein- + 7-methyl-octanoyl-ACP -> CO2 + ACP + 9-methyl-3-oxo-decanoyl-ACP in the cytosol. 7-methyl-octanoyl-ACP:malonyl-[acyl-carrier-protein] C-acyltransferase (decarboxylating) (EC 2.3.1.0), no gene assigned.
- NADPH + H+ + 9-methyl-3-oxo-decanoyl-ACP -> NADP + 9-methyl-3-hydroxy-decanoyl-ACP in the cytosol. 9-methyl-3-oxo-decanoyl-ACP:NADP+ oxidoreductase (EC 1.1.1.0), no gene assigned.
- 9-methyl-3-hydroxy-decanoyl-ACP -> H2O + 9-methyl-trans-dec-2-enoyl-ACP in the cytosol. 9-methyl-3-hydroxy-decanoyl-ACP hydro-lyase (EC 4.2.1.0), no gene assigned.
- NADPH + H+ + 9-methyl-trans-dec-2-enoyl-ACP -> NADP + 9-methyl-decanoyl-ACP in the cytosol. 9-methyl-trans-dec-2-enoyl-ACP:NADP+ oxidoreductase (A-specific) (EC 1.3.1.0), no gene assigned.
- Malonyl-acyl-carrierprotein- + 5-methyl-hexanoyl-ACP -> CO2 + ACP + 7-methyl-3-oxo-octanoyl-ACP in the cytosol. 5-methyl-hexanoyl-ACP:malonyl-[acyl-carrier-protein] C-acyltransferase (decarboxylating) (EC 2.3.1.0), no gene assigned.
- NADPH + H+ + 7-methyl-3-oxo-octanoyl-ACP -> NADP + 7-methyl-3-hydroxy-octanoyl-ACP in the cytosol. 7-methyl-3-oxo-octanoyl-ACP:NADP+ oxidoreductase (EC 1.1.1.0), no gene assigned.
- 7-methyl-3-hydroxy-octanoyl-ACP -> H2O + 7-methyl-trans-oct-2-enoyl-ACP in the cytosol. 7-methyl-3-hydroxy-octanoyl-ACP hydro-lyase (EC 4.2.1.0), no gene assigned.
- NADPH + H+ + 7-methyl-trans-oct-2-enoyl-ACP -> NADP + 7-methyl-octanoyl-ACP in the cytosol. 7-methyl-trans-oct-2-enoyl-ACP:NADP+ oxidoreductase (A-specific) (EC 1.3.1.0), no gene assigned.
- NADPH + H+ + 5-methyl-3-oxo-hexanoyl-ACP -> NADP + 5-methyl-3-hydroxy-hexanoyl-ACP in the cytosol. 5-methyl-3-oxo-hexanoyl-ACP:NADP+ oxidoreductase (EC 1.1.1.0), no gene assigned.
- 5-methyl-3-hydroxy-hexanoyl-ACP -> H2O + 5-methyl-trans-hex-2-enoyl-ACP in the cytosol. 5-methyl-3-hydroxy-hexanoyl-ACP hydro-lyase (EC 4.2.1.0), no gene assigned.
- NADPH + H+ + 5-methyl-trans-hex-2-enoyl-ACP -> NADP + 5-methyl-hexanoyl-ACP in the cytosol. 5-methyl-trans-hex-2-enoyl-ACP:NADP+ oxidoreductase (A-specific) (EC 1.3.1.0), no gene assigned.
- NADPH + H+ + 12-methyl-3-oxo-tetra-decanoyl-ACP -> NADP + 12-methyl-3-hydroxy-tetra-decanoyl-ACP in the cytosol. 12-methyl-3-oxo-tetra-decanoyl-ACP:NADP+ oxidoreductase (EC 1.1.1.0), no gene assigned.
- 12-methyl-3-hydroxy-tetra-decanoyl-ACP -> H2O + 12-methyl-trans-tetra-dec-2-enoyl-ACP in the cytosol. 12-methyl-3-hydroxy-tetra-decanoyl-ACP hydro-lyase (EC 4.2.1.0), no gene assigned.
- NADH + H+ + 12-methyl-trans-tetra-dec-2-enoyl-ACP -> NAD + 12-methyl-tetra-decanoyl-ACP in the cytosol. 12-methyl-trans-tetra-dec-2-enoyl-ACP:NAD+ oxidoreductase (A-specific) (EC 1.3.1.0), no gene assigned.